Fatty Acid Metabolism in Bacteroides thetaiotaomicron VPI-5482
Subsystem of modelJoint_HS_ALL_c400 (opencobra/cobratoolbox), a genome-scale metabolic model of Bacteroides thetaiotaomicron VPI-5482. It holds 44 reactions and 28 genes.

1. ALDD21
   HSh2o + HSnad + HSpristanal → 2 HSh + HSnadh + HSprist  (cytosol)
   Genes: 224.1

2. FA120ACPH
   HSh2o + HSddcaACP ⇌ HSh + HSACP + HSddca  (cytosol)
   Genes: 55301.1

3. ACOATA
   HSaccoa + HSACP ⇌ HScoa + HSacACP  (cytosol)
   Genes: 2194.1

4. MCOATA
   HSmalcoa + HSACP ⇌ HScoa + HSmalACP  (cytosol)
   Genes: 2194.1

5. FA140ACPH
   HSh2o + HSmyrsACP ⇌ HSh + HSACP + HSttdca  (cytosol)
   Genes: 55301.1

6. FA141ACPH
   HSh2o + HStdeACP ⇌ HSh + HSACP + HSttdcea  (cytosol)
   Genes: 55301.1

7. FA160ACPH
   HSh2o + HSpalmACP ⇌ HSh + HSACP + HShdca  (cytosol)
   Genes: 55301.1

8. FA161ACPH
   HSh2o + HShdeACP ⇌ HSh + HSACP + HShdcea  (cytosol)
   Genes: 55301.1

9. FA180ACPH
   HSh2o + HSocdcaACP ⇌ HSh + HSACP + HSocdca  (cytosol)
   Genes: 55301.1

10. FA181ACPH
   HSh2o + HSocteACP ⇌ HSh + HSACP + HSocdcea  (cytosol)
   Genes: 55301.1

11. FA1821ACPH
   HSh2o + HSlnlcACP ⇌ HSh + HSACP + HSlnlc  (cytosol)

12. FA1822ACPH
   HSh2o + HSlneldcACP ⇌ HSh + HSACP + HSlneldc  (cytosol)

13. FA182ACPH
   HSh2o + HSocdcyaACP ⇌ HSh + HSACP + HSocdcya  (cytosol)
   Genes: 55301.1

14. Malonyl-CoA Decarboxylase cytoplasmic
   HSh + HSmalcoa → HSco2 + HSaccoa  (cytosol)
   Genes: 23417.1

15. ACCOAC
   HSatp + HShco3 + HSaccoa → HSh + HSadp + HSpi + HSmalcoa  (cytosol)
   Genes: (31.5) or (31.4) or (31.2 and 32.1) or (31.4 and 32.1) or (31.2) or (32.1 and 31.3) or (31.1 and 32.1) or (31.1) or (31.5 and 32.1) or (31.3)

16. CSNAT2x
   HScrn + HSdmnoncoa ⇌ HScoa + HSdmnoncrn  (compartment x)
   Genes: (54677.1) or (1384.2)

17. ACACT4p
   HScoa + HS3odcoa → HSaccoa + HSoccoa  (compartment x)
   Genes: 30.1

18. CSNATp
   HSaccoa + HScrn ⇌ HScoa + HSacrn  (compartment x)
   Genes: 1384.2

19. ACACT5p
   HScoa + HS3oddcoa → HSaccoa + HSdcacoa  (compartment x)
   Genes: 30.1

20. ACACT6p
   HScoa + HS3otdcoa → HSaccoa + HSddcacoa  (compartment x)
   Genes: 30.1

21. ACACT7p
   HScoa + HS3ohdcoa → HSaccoa + HStdcoa  (compartment x)
   Genes: 30.1

22. ACACT8p
   HScoa + HS3ohodcoa → HSaccoa + HSpmtcoa  (compartment x)
   Genes: 30.1

23. ACOAO7p
   HSpmtcoa + HSo2 → HSh2o2 + HShdd2coa  (compartment x)
   Genes: (51.1) or (51.2)

24. PTE2x
   HSpmtcoa + HSh2o → HSh + HScoa + HShdca  (compartment x)
   Genes: (10965.1) or (10005.1) or (10005.3) or (10005.2)

25. ACACT9p
   HScoa + HS3ohxccoa → HSaccoa + HSttccoa  (compartment x)
   Genes: 30.1

26. HPCLx
   4 HSh + HSphyt2ohcoa → HSformcoa + HSpristanal  (compartment x)
   Genes: 26062.1

27. MCDp
   HSh + HSmalcoa → HSaccoa + HSco2  (compartment x)
   Genes: 23417.1

28. CSNATer
   HSaccoa + HScrn ⇌ HScoa + HSacrn  (endoplasmic reticulum)
   Genes: 1384.3

29. DCIm
   HSdd2coa ⇌ HSdd3coa  (mitochondrion)
   Genes: 1632.1

30. FCOAH
   HSh2o + HSformcoa → 5 HSh + HScoa + HSfor  (cytosol)

31. FDH
   HSnad + HSfor → HSnadh + HSco2  (cytosol)
   Genes: 10840.1

32. LCAT1e
   HSchsterol + HSpchol_hs → HSlpchol_hs + HSxolest2_hs  (extracellular space)
   Genes: 3931.1

33. LPS2e
   HSh2o + HSdag_hs → HSh + HSRtotal + HSmag_hs  (extracellular space)
   Genes: 3990.1

34. LPS3e
   HSh2o + HSmag_hs → HSh + HSRtotal2 + HSglyc  (extracellular space)
   Genes: 3990.1

35. PTE3x
   HSh2o + HSpristcoa → HSh + HScoa + HSprist  (compartment x)
   Genes: 10965.1

36. PTE4x
   HSh2o + HSphytcoa → HSh + HScoa + HSphyt  (compartment x)
   Genes: 10965.1

37. PTE5x
   HSh2o + HSadrncoa → HSh + HScoa + HSadrn  (compartment x)
   Genes: 10965.1

38. formation of triglycerides in adipocytes, essential FAs
   2 HSh2o + HSlnlncacoa + HSarachdcoa + HStmndnccoa + 2 HSlnlccoa + HSc226coa + 2 HSglyc3p → 2 HSpi + 6 HScoa + 2 HStag_hs  (cytosol)

39. formation of triglycerides in adipocytes, nonessential FAs
   2 HSh2o + HSpmtcoa + HShdcoa + HStdcoa + HSstcoa + 2 HSodecoa + 2 HSglyc3p → 2 HSpi + 6 HScoa + 2 HStag_hs  (cytosol)

40. ACCOACm
   HSaccoa + HSatp + HShco3 → HSh + HSadp + HSmalcoa + HSpi  (mitochondrion)
   Genes: 32.1

41. MCDm
   HSh + HSmalcoa → HSco2 + HSaccoa  (mitochondrion)
   Genes: 23417.1

42. CSNATm
   HScoa + HSacrn ⇌ HSaccoa + HScrn  (mitochondrion)
   Genes: 1384.1

43. MCOATAm
   HSmalcoa + HSACP ⇌ HScoa + HSmalACP  (mitochondrion)
   Genes: (27349.2) or (27349.1)

44. C110CPT2m
   HScoa + HSdmnoncrn → HScrn + HSdmnoncoa  (mitochondrion)